One subsystem of model_spneumoniaeR6 (BioSystemsUM/biomeneco), a genome-scale metabolic model of an organism or community that the file does not name: 5 reactions and 4 genes.

1. D-Ribulose5-phosphate=>L-3,4-Dihydroxybutan-2-one4-phosphate+Formate, EC 4.1.99.12
   D-Ribulose 5-phosphate → Formate + L-3,4-Dihydroxybutan-2-one 4-phosphate  (inlasmic)
   Genes: ribA

2. 5-Amino-6-(1-D-ribitylamino)uracil+L-3,4-Dihydroxybutan-2-one4-phosphate=>6,7-Dimethyl-8-(D-ribityl)lumazine+2H2O+Orthophosphate, EC 2.5.1.78
   L-3,4-Dihydroxybutan-2-one 4-phosphate + 5-Amino-6-(1-D-ribitylamino)uracil → 2 H2O + 6,7-Dimethyl-8-(D-ribityl)lumazine + Orthophosphate  (inlasmic)
   Genes: ribH

3. 26,7-Dimethyl-8-(D-ribityl)lumazine=>Riboflavin+5-Amino-6-(1-D-ribitylamino)uracil, EC 2.5.1.9
   2 6,7-Dimethyl-8-(D-ribityl)lumazine → Riboflavin + 5-Amino-6-(1-D-ribitylamino)uracil  (inlasmic)
   Genes: ribC

4. ATP+Riboflavin=>ADP+FMN, EC 2.7.1.26
   ATP + Riboflavin → ADP + FMN  (inlasmic)
   Genes: mreA

5. ATP+FMN=>Diphosphate+FAD, EC 2.7.7.2
   ATP + FMN → FAD + Diphosphate  (inlasmic)
   Genes: mreA

Subsystem: Riboflavin metabolism